A KEGG organism pathway
Organism: Streptococcus salivarius 57.I (Prokaryotes > Bacteria > Bacilli > Streptococcus)
Derived from the reference map by orthology, which does not show that the pathway is active here.

Reaction sequence 1:
1. Pyruvate => (S)-2-Acetolactate. (S)-2-Acetolactate + CO2 <=> 2 Pyruvate (R00226, EC 2.2.1.6). Catalysed by acetolactate synthase I/II/III large subunit: ilvB (Ssal_00132), ilvB (Ssal_01037); acetolactate synthase I/III small subunit: ilvH (Ssal_00133).
2. (S)-2-Acetolactate <=> 3-Hydroxy-3-methyl-2-oxobutanoic acid (R05071, EC 1.1.1.86). Catalysed by ketol-acid reductoisomerase: ilvC (Ssal_00134).
3. 3-Hydroxy-3-methyl-2-oxobutanoic acid => (R)-2,3-Dihydroxy-3-methylbutanoate. (R)-2,3-Dihydroxy-3-methylbutanoate + NADP+ <=> 3-Hydroxy-3-methyl-2-oxobutanoic acid + NADPH + H+ (R04440, EC 1.1.1.86). Catalysed by ketol-acid reductoisomerase: ilvC.
* Alternative to steps 2-3: (S)-2-Acetolactate => (R)-2,3-Dihydroxy-3-methylbutanoate. (R)-2,3-Dihydroxy-3-methylbutanoate + NADP+ <=> (S)-2-Acetolactate + NADPH + H+ (R04439, EC 1.1.1.86). Catalysed by ketol-acid reductoisomerase: ilvC.
4. (R)-2,3-Dihydroxy-3-methylbutanoate => 3-Methyl-2-oxobutanoic acid. (R)-2,3-Dihydroxy-3-methylbutanoate <=> 3-Methyl-2-oxobutanoic acid + H2O (R04441, EC 4.2.1.9). Catalysed by dihydroxy-acid dehydratase: ilvD (Ssal_00131), ilvD (Ssal_00436).
5. 3-Methyl-2-oxobutanoic acid <=> L-Valine. L-Valine + 2-Oxoglutarate <=> 3-Methyl-2-oxobutanoic acid + L-Glutamate (R01214, EC 2.6.1.42). Catalysed by branched-chain amino acid aminotransferase: ilvE (Ssal_01567).
6. New starting compound: 2-Oxobutanoate => (S)-2-Aceto-2-hydroxybutanoate. Pyruvate + 2-Oxobutanoate <=> (S)-2-Aceto-2-hydroxybutanoate + CO2 (R08648, EC 2.2.1.6). Catalysed by acetolactate synthase I/II/III large subunit: ilvB; acetolactate synthase I/III small subunit: ilvH.
7. (S)-2-Aceto-2-hydroxybutanoate <=> (R)-3-Hydroxy-3-methyl-2-oxopentanoate (R05069, EC 1.1.1.86). Catalysed by ketol-acid reductoisomerase: ilvC.
8. (R)-3-Hydroxy-3-methyl-2-oxopentanoate => (R)-2,3-Dihydroxy-3-methylpentanoate. (R)-2,3-Dihydroxy-3-methylpentanoate + NADP+ <=> (R)-3-Hydroxy-3-methyl-2-oxopentanoate + NADPH + H+ (R05068, EC 1.1.1.86). Catalysed by ketol-acid reductoisomerase: ilvC.
9. (R)-2,3-Dihydroxy-3-methylpentanoate => (S)-3-Methyl-2-oxopentanoic acid. (R)-2,3-Dihydroxy-3-methylpentanoate <=> (S)-3-Methyl-2-oxopentanoic acid + H2O (R05070, EC 4.2.1.9). Catalysed by dihydroxy-acid dehydratase: ilvD.
10. (S)-3-Methyl-2-oxopentanoic acid <=> L-Isoleucine. L-Isoleucine + 2-Oxoglutarate <=> (S)-3-Methyl-2-oxopentanoic acid + L-Glutamate (R02199, EC 2.6.1.42). Catalysed by branched-chain amino acid aminotransferase: ilvE.

Reaction sequence 2 (genes listed for only part of it):
1. L-Aspartate => 4-Phospho-L-aspartate. ATP + L-Aspartate <=> ADP + 4-Phospho-L-aspartate (R00480, EC 2.7.2.4). Catalysed by aspartate kinase: lysC (Ssal_01811).
2. 4-Phospho-L-aspartate => L-Aspartate 4-semialdehyde. L-Aspartate 4-semialdehyde + Orthophosphate + NADP+ <=> 4-Phospho-L-aspartate + NADPH + H+ (R02291, EC 1.2.1.11). Catalysed by aspartate-semialdehyde dehydrogenase: asd (Ssal_00883).
3. L-Aspartate 4-semialdehyde => L-Homoserine. L-Homoserine + NAD+ <=> L-Aspartate 4-semialdehyde + NADH + H+ (R01773, EC 1.1.1.3). Catalysed by homoserine dehydrogenase: Ssal_01694. Alternatively: L-Homoserine + NADP+ <=> L-Aspartate 4-semialdehyde + NADPH + H+ (R01775, EC 1.1.1.3). Catalysed by homoserine dehydrogenase: Ssal_01694.
4. L-Homoserine => O-Succinyl-L-homoserine. Succinyl-CoA + L-Homoserine <=> CoA + O-Succinyl-L-homoserine (R01777, EC 2.3.1.46). Catalysed by homoserine O-succinyltransferase/O-acetyltransferase: metA (Ssal_01297).
5. O-Succinyl-L-homoserine => L-Cystathionine. O-Succinyl-L-homoserine + L-Cysteine <=> L-Cystathionine + Succinate (R03260, EC 2.5.1.48). Catalysed by cystathionine gamma-synthase: metB (Ssal_01840).
6. From the product of step 3: L-Homoserine => O-Phospho-L-homoserine. ATP + L-Homoserine <=> ADP + O-Phospho-L-homoserine (R01771, EC 2.7.1.39). Catalysed by homoserine kinase: thrB (Ssal_01693).
7. O-Phospho-L-homoserine => L-Cystathionine. Reaction R13363. No gene is listed for this step.
8. L-Cystathionine => L-Homocysteine. L-Cystathionine + H2O <=> L-Homocysteine + Ammonia + Pyruvate (R01286, EC 4.4.1.13). Catalysed by cysteine-S-conjugate beta-lyase: malY (Ssal_01839).
9. L-Homocysteine => L-Methionine. 5-Methyltetrahydropteroyltri-L-glutamate + L-Homocysteine <=> Tetrahydropteroyltri-L-glutamate + L-Methionine (R04405, EC 2.1.1.14). Catalysed by 5-methyltetrahydropteroyltriglutamate--homocysteine methyltransferase: metE (Ssal_00933).

Reaction sequence 3:
1. 5-Phospho-alpha-D-ribose 1-diphosphate => 1-(5-Phospho-D-ribosyl)-ATP. 1-(5-Phospho-D-ribosyl)-ATP + Diphosphate <=> ATP + 5-Phospho-alpha-D-ribose 1-diphosphate (R01071, EC 2.4.2.17). Catalysed by ATP phosphoribosyltransferase: hisG (Ssal_01323); ATP phosphoribosyltransferase regulatory subunit: hisZ (Ssal_01324).
2. 1-(5-Phospho-D-ribosyl)-ATP => Phosphoribosyl-AMP. 1-(5-Phospho-D-ribosyl)-ATP + H2O <=> Phosphoribosyl-AMP + Diphosphate (R04035, EC 3.6.1.31). Catalysed by phosphoribosyl-ATP pyrophosphohydrolase: hisE (Ssal_01315).
3. Phosphoribosyl-AMP => 5-(5-Phospho-D-ribosylaminoformimino)-1-(5-phosphoribosyl)-imidazole-4-carboxamide. Phosphoribosyl-AMP + H2O <=> 5-(5-Phospho-D-ribosylaminoformimino)-1-(5-phosphoribosyl)-imidazole-4-carboxamide (R04037, EC 3.5.4.19). Catalysed by phosphoribosyl-AMP cyclohydrolase: hisIE (Ssal_01317).
4. 5-(5-Phospho-D-ribosylaminoformimino)-1-(5-phosphoribosyl)-imidazole-4-carboxamide <=> N-(5'-Phospho-D-1'-ribulosylformimino)-5-amino-1-(5''-phospho-D-ribosyl)-4-imidazolecarboxamide (R04640, EC 5.3.1.16). Catalysed by phosphoribosylformimino-5-aminoimidazole carboxamide ribotide isomerase: hisA (Ssal_01319).
5. N-(5'-Phospho-D-1'-ribulosylformimino)-5-amino-1-(5''-phospho-D-ribosyl)-4-imidazolecarboxamide => D-erythro-1-(Imidazol-4-yl)glycerol 3-phosphate. N-(5'-Phospho-D-1'-ribulosylformimino)-5-amino-1-(5''-phospho-D-ribosyl)-4-imidazolecarboxamide + L-Glutamine <=> D-erythro-1-(Imidazol-4-yl)glycerol 3-phosphate + 1-(5'-Phosphoribosyl)-5-amino-4-imidazolecarboxamide + L-Glutamate (R04558, EC 4.3.2.10). Catalysed by imidazole glycerol-phosphate synthase subunit HisF: hisF (Ssal_01318); imidazole glycerol-phosphate synthase subunit HisH: hisH (Ssal_01320).
6. D-erythro-1-(Imidazol-4-yl)glycerol 3-phosphate => 3-(Imidazol-4-yl)-2-oxopropyl phosphate. D-erythro-1-(Imidazol-4-yl)glycerol 3-phosphate <=> 3-(Imidazol-4-yl)-2-oxopropyl phosphate + H2O (R03457, EC 4.2.1.19). Catalysed by imidazoleglycerol-phosphate dehydratase: hisB (Ssal_01321).
7. 3-(Imidazol-4-yl)-2-oxopropyl phosphate => L-Histidinol phosphate. L-Histidinol phosphate + 2-Oxoglutarate <=> 3-(Imidazol-4-yl)-2-oxopropyl phosphate + L-Glutamate (R03243, EC 2.6.1.9). Catalysed by histidinol-phosphate aminotransferase: hisC (Ssal_01325).
8. L-Histidinol phosphate => L-Histidinol. L-Histidinol phosphate + H2O <=> L-Histidinol + Orthophosphate (R03013, EC 3.1.3.15). Catalysed by histidinol-phosphatase (PHP family): Ssal_01328.
9. L-Histidinol => L-Histidinal. L-Histidinol + NAD+ <=> L-Histidinal + NADH + H+ (R03012, EC 1.1.1.23). Catalysed by histidinol dehydrogenase: hisD (Ssal_01322).
10. L-Histidinal => L-Histidine. L-Histidinal + H2O + NAD+ <=> L-Histidine + NADH + H+ (R01163, EC 1.1.1.23). Catalysed by histidinol dehydrogenase: hisD.

Reaction sequence 4:
1. Chorismate => Anthranilate. Chorismate + Ammonia <=> Anthranilate + Pyruvate + H2O (R00985, EC 4.1.3.27). Catalysed by anthranilate synthase component I: trpE (Ssal_00457); anthranilate synthase component II: trpG (Ssal_00458). Alternatively: Chorismate + L-Glutamine <=> Anthranilate + Pyruvate + L-Glutamate (R00986, EC 4.1.3.27). Catalysed by anthranilate synthase component I: trpE; anthranilate synthase component II: trpG.
2. Anthranilate => N-(5-Phospho-D-ribosyl)anthranilate. N-(5-Phospho-D-ribosyl)anthranilate + Diphosphate <=> Anthranilate + 5-Phospho-alpha-D-ribose 1-diphosphate (R01073, EC 2.4.2.18). Catalysed by anthranilate phosphoribosyltransferase: trpD (Ssal_00459).
3. N-(5-Phospho-D-ribosyl)anthranilate <=> 1-(2-Carboxyphenylamino)-1-deoxy-D-ribulose 5-phosphate (R03509, EC 5.3.1.24). Catalysed by phosphoribosylanthranilate isomerase: trpF (Ssal_00462).
4. 1-(2-Carboxyphenylamino)-1-deoxy-D-ribulose 5-phosphate => Indoleglycerol phosphate. 1-(2-Carboxyphenylamino)-1-deoxy-D-ribulose 5-phosphate <=> Indoleglycerol phosphate + CO2 + H2O (R03508, EC 4.1.1.48). Catalysed by indole-3-glycerol phosphate synthase: trpC (Ssal_00461).
5. Indoleglycerol phosphate => L-Tryptophan. L-Serine + Indoleglycerol phosphate <=> L-Tryptophan + D-Glyceraldehyde 3-phosphate + H2O (R02722, EC 4.2.1.20). Catalysed by tryptophan synthase alpha chain: trpA (Ssal_00465); tryptophan synthase beta chain: trpB (Ssal_00464).

Reaction sequence 5:
1. Glycerone phosphate <=> D-Glyceraldehyde 3-phosphate. D-Glyceraldehyde 3-phosphate <=> Glycerone phosphate (R01015, EC 5.3.1.1). Catalysed by triosephosphate isomerase (TIM): tpiA (Ssal_01675).
2. D-Glyceraldehyde 3-phosphate <=> 3-Phospho-D-glyceroyl phosphate. D-Glyceraldehyde 3-phosphate + Orthophosphate + NAD+ <=> 3-Phospho-D-glyceroyl phosphate + NADH + H+ (R01061, EC 1.2.1.12). Catalysed by glyceraldehyde 3-phosphate dehydrogenase (phosphorylating): gapA (Ssal_00230).
3. 3-Phospho-D-glyceroyl phosphate <=> 3-Phospho-D-glycerate. ATP + 3-Phospho-D-glycerate <=> ADP + 3-Phospho-D-glyceroyl phosphate (R01512, EC 2.7.2.3). Catalysed by phosphoglycerate kinase: pgk (Ssal_00232).
4. 3-Phospho-D-glycerate <=> 2-Phospho-D-glycerate. 2-Phospho-D-glycerate <=> 3-Phospho-D-glycerate (R01518, EC 5.4.2.11). Catalysed by 2,3-bisphosphoglycerate-dependent phosphoglycerate mutase: Ssal_01277, gpm (Ssal_01280).
5. 2-Phospho-D-glycerate <=> Phosphoenolpyruvate. 2-Phospho-D-glycerate <=> Phosphoenolpyruvate + H2O (R00658, EC 4.2.1.11). Catalysed by enolase 1/2/3: eno (Ssal_01521).
6. Phosphoenolpyruvate => Pyruvate. ATP + Pyruvate <=> ADP + Phosphoenolpyruvate (R00200, EC 2.7.1.40). Catalysed by pyruvate kinase: pyk (Ssal_01268).

Reaction sequence 6:
1. L-Glutamate => N-Acetyl-L-glutamate. Acetyl-CoA + L-Glutamate <=> CoA + N-Acetyl-L-glutamate (R00259, EC 2.3.1.1). Catalysed by glutamate N-acetyltransferase / amino-acid N-acetyltransferase: argJ (Ssal_01698).
2. N-Acetyl-L-glutamate => N-Acetyl-L-glutamate 5-phosphate. ATP + N-Acetyl-L-glutamate <=> ADP + N-Acetyl-L-glutamate 5-phosphate (R02649, EC 2.7.2.8). Catalysed by acetylglutamate kinase: argB (Ssal_01697).
3. N-Acetyl-L-glutamate 5-phosphate => N-Acetyl-L-glutamate 5-semialdehyde. N-Acetyl-L-glutamate 5-semialdehyde + Orthophosphate + NADP+ <=> N-Acetyl-L-glutamate 5-phosphate + NADPH + H+ (R03443, EC 1.2.1.38). Catalysed by N-acetyl-gamma-glutamyl-phosphate reductase: argC (Ssal_01699).
4. N-Acetyl-L-glutamate 5-semialdehyde => N-Acetylornithine. N-Acetylornithine + 2-Oxoglutarate <=> N-Acetyl-L-glutamate 5-semialdehyde + L-Glutamate (R02283, EC 2.6.1.11). Catalysed by acetylornithine/N-succinyldiaminopimelate aminotransferase: argD (Ssal_01696).
5. N-Acetylornithine => L-Ornithine. N-Acetylornithine + L-Glutamate <=> L-Ornithine + N-Acetyl-L-glutamate (R02282, EC 2.3.1.35). Catalysed by glutamate N-acetyltransferase / amino-acid N-acetyltransferase: argJ.

Reaction sequence 7:
1. D-Fructose 6-phosphate + D-Glyceraldehyde 3-phosphate <=> D-Erythrose 4-phosphate + D-Xylulose 5-phosphate (R01067, EC 2.2.1.1). Catalysed by transketolase: tktA (Ssal_01499), tktA (Ssal_01674).
2. D-Erythrose 4-phosphate + D-Fructose 6-phosphate <=> Sedoheptulose 7-phosphate + D-Glyceraldehyde 3-phosphate. Sedoheptulose 7-phosphate + D-Glyceraldehyde 3-phosphate <=> D-Erythrose 4-phosphate + D-Fructose 6-phosphate (R08575, EC 2.2.1.2). Catalysed by transaldolase: talA (Ssal_01500).
3. Sedoheptulose 7-phosphate + D-Glyceraldehyde 3-phosphate <=> D-Ribose 5-phosphate + D-Xylulose 5-phosphate (R01641, EC 2.2.1.1). Catalysed by transketolase: tktA.
4. D-Xylulose 5-phosphate <=> D-Ribulose 5-phosphate. D-Ribulose 5-phosphate <=> D-Xylulose 5-phosphate (R01529, EC 5.1.3.1). Catalysed by ribulose-phosphate 3-epimerase: rpe (Ssal_00221).
5. D-Ribulose 5-phosphate <=> D-Ribose 5-phosphate. D-Ribose 5-phosphate <=> D-Ribulose 5-phosphate (R01056, EC 5.3.1.6). Catalysed by ribose 5-phosphate isomerase A: rpiA (Ssal_01026).

Reaction sequence 8:
1. 3-Phospho-D-glycerate <=> 3-Phosphonooxypyruvate. 3-Phospho-D-glycerate + NAD+ <=> 3-Phosphonooxypyruvate + NADH + H+ (R01513, EC 1.1.1.95). Catalysed by D-3-phosphoglycerate dehydrogenase / 2-oxoglutarate reductase: serA (Ssal_00539).
2. 3-Phosphonooxypyruvate <=> O-Phospho-L-serine. O-Phospho-L-serine + 2-Oxoglutarate <=> 3-Phosphonooxypyruvate + L-Glutamate (R04173, EC 2.6.1.52). Catalysed by phosphoserine aminotransferase: serC (Ssal_00537).
3. O-Phospho-L-serine => L-Serine. O-Phospho-L-serine + H2O <=> L-Serine + Orthophosphate (R00582, EC 3.1.3.3). Catalysed by phosphoserine phosphatase: serB (Ssal_00560).

Reaction sequence 9:
1. Oxaloacetate + Acetyl-CoA => Citrate. Citrate + CoA <=> Acetyl-CoA + H2O + Oxaloacetate (R00351, EC 2.3.3.1, 2.3.3.5). Catalysed by citrate synthase: gltA (Ssal_01365).
2. Citrate => Isocitrate. Citrate <=> cis-Aconitate + H2O (R01325, EC 4.2.1.3). Catalysed by aconitate hydratase: acnA (Ssal_01366). Then: Isocitrate <=> cis-Aconitate + H2O (R01900, EC 4.2.1.3). Catalysed by aconitate hydratase: acnA. Alternatively: Citrate <=> Isocitrate (R01324, EC 4.2.1.3). Catalysed by aconitate hydratase: acnA.
3. Isocitrate => 2-Oxoglutarate. Isocitrate + NADP+ <=> Oxalosuccinate + NADPH + H+ (R01899, EC 1.1.1.42). Catalysed by isocitrate dehydrogenase: tdh1 (Ssal_01364). Then: Oxalosuccinate <=> 2-Oxoglutarate + CO2 (R00268, EC 1.1.1.42). Catalysed by isocitrate dehydrogenase: tdh1. Alternatively: Isocitrate + NADP+ <=> 2-Oxoglutarate + CO2 + NADPH + H+ (R00267, EC 1.1.1.42). Catalysed by isocitrate dehydrogenase: tdh1.

Reaction sequence 10:
1. L-Glutamate => L-Glutamyl 5-phosphate. ATP + L-Glutamate <=> ADP + L-Glutamyl 5-phosphate (R00239, EC 2.7.2.11). Catalysed by glutamate 5-kinase: proB (Ssal_00330).
2. L-Glutamyl 5-phosphate => L-Glutamate 5-semialdehyde. L-Glutamate 5-semialdehyde + Orthophosphate + NADP+ <=> L-Glutamyl 5-phosphate + NADPH + H+ (R03313, EC 1.2.1.41). Catalysed by glutamate-5-semialdehyde dehydrogenase: proA (Ssal_00331).
3. L-Glutamate 5-semialdehyde => (S)-1-Pyrroline-5-carboxylate. L-Glutamate 5-semialdehyde <=> (S)-1-Pyrroline-5-carboxylate + H2O (R03314). Non-enzymatic.
4. (S)-1-Pyrroline-5-carboxylate => L-Proline. L-Proline + NADP+ <=> (S)-1-Pyrroline-5-carboxylate + NADPH + H+ (R01251, EC 1.5.1.2). Catalysed by pyrroline-5-carboxylate reductase: proC (Ssal_00155).

Reaction sequence 11:
1. Carbamoyl phosphate + L-Ornithine => L-Citrulline. Carbamoyl phosphate + L-Ornithine <=> Orthophosphate + L-Citrulline (R01398, EC 2.1.3.3). Catalysed by ornithine carbamoyltransferase: otc (Ssal_01556).
2. L-Citrulline + L-Aspartate => N-(L-Arginino)succinate. ATP + L-Citrulline + L-Aspartate <=> AMP + Diphosphate + N-(L-Arginino)succinate (R01954, EC 6.3.4.5). Catalysed by argininosuccinate synthase: argG (Ssal_00198).
3. N-(L-Arginino)succinate => L-Arginine + Fumarate. N-(L-Arginino)succinate <=> Fumarate + L-Arginine (R01086, EC 4.3.2.1). Catalysed by argininosuccinate lyase: argH (Ssal_00199).

Reaction sequence 12:
1. L-Serine => O-Acetyl-L-serine. L-Serine + Acetyl-CoA <=> O-Acetyl-L-serine + CoA (R00586, EC 2.3.1.30). Catalysed by serine O-acetyltransferase: cysE (Ssal_02089).
2. O-Acetyl-L-serine + Hydrogen sulfide => L-Cysteine. O-Acetyl-L-serine + Hydrogen sulfide <=> L-Cysteine + Acetate (R00897, EC 2.5.1.47). Catalysed by cysteine synthase: cysK (Ssal_01825).

Reaction sequence 13 (genes listed for only part of it):
1. L-Aspartate => 4-Phospho-L-aspartate. Reaction R00480 (lysC), as in step 1 of reaction sequence 2.
2. 4-Phospho-L-aspartate => L-Aspartate 4-semialdehyde. Reaction R02291 (asd), as in step 2 of reaction sequence 2.
3. L-Aspartate 4-semialdehyde => (2S,4S)-4-Hydroxy-2,3,4,5-tetrahydrodipicolinate. L-Aspartate 4-semialdehyde + Pyruvate <=> (2S,4S)-4-Hydroxy-2,3,4,5-tetrahydrodipicolinate + H2O (R10147, EC 4.3.3.7). Catalysed by 4-hydroxy-tetrahydrodipicolinate synthase: dapA (Ssal_00884).
4. (2S,4S)-4-Hydroxy-2,3,4,5-tetrahydrodipicolinate => 2,3,4,5-Tetrahydrodipicolinate. 2,3,4,5-Tetrahydrodipicolinate + NAD+ + H2O <=> (2S,4S)-4-Hydroxy-2,3,4,5-tetrahydrodipicolinate + NADH + H+ (R04198, EC 1.17.1.8). Catalysed by 4-hydroxy-tetrahydrodipicolinate reductase: dapB (Ssal_01774). Alternatively: 2,3,4,5-Tetrahydrodipicolinate + NADP+ + H2O <=> (2S,4S)-4-Hydroxy-2,3,4,5-tetrahydrodipicolinate + NADPH + H+ (R04199, EC 1.17.1.8). Catalysed by 4-hydroxy-tetrahydrodipicolinate reductase: dapB.
5. 2,3,4,5-Tetrahydrodipicolinate => N-Succinyl-2-L-amino-6-oxoheptanedioate. Succinyl-CoA + 2,3,4,5-Tetrahydrodipicolinate + H2O <=> CoA + N-Succinyl-2-L-amino-6-oxoheptanedioate (R04365, EC 2.3.1.117). Catalysed by 2,3,4,5-tetrahydropyridine-2,6-dicarboxylate N-succinyltransferase: dapD (Ssal_00170).
6. N-Succinyl-2-L-amino-6-oxoheptanedioate => N-Succinyl-LL-2,6-diaminoheptanedioate. N-Succinyl-LL-2,6-diaminoheptanedioate + 2-Oxoglutarate <=> N-Succinyl-2-L-amino-6-oxoheptanedioate + L-Glutamate (R04475, EC 2.6.1.17). Catalysed by acetylornithine/N-succinyldiaminopimelate aminotransferase: argD.
7. N-Succinyl-LL-2,6-diaminoheptanedioate => LL-2,6-Diaminoheptanedioate. N-Succinyl-LL-2,6-diaminoheptanedioate + H2O <=> Succinate + LL-2,6-Diaminoheptanedioate (R02734, EC 3.5.1.18). Catalysed by succinyl-diaminopimelate desuccinylase: dapE (Ssal_01888).
8. LL-2,6-Diaminoheptanedioate => meso-2,6-Diaminoheptanedioate. Reaction R02735. No gene is listed for this step.
9. meso-2,6-Diaminoheptanedioate => L-Lysine. meso-2,6-Diaminoheptanedioate <=> L-Lysine + CO2 (R00451, EC 4.1.1.20). Catalysed by diaminopimelate decarboxylase: lysA (Ssal_01925).

Reaction sequence 14 (genes listed for only part of it):
1. L-Aspartate => 4-Phospho-L-aspartate. Reaction R00480 (lysC), as in step 1 of reaction sequence 2.
2. 4-Phospho-L-aspartate => L-Aspartate 4-semialdehyde. Reaction R02291 (asd), as in step 2 of reaction sequence 2.
3. L-Aspartate 4-semialdehyde => (2S,4S)-4-Hydroxy-2,3,4,5-tetrahydrodipicolinate. Reaction R10147 (dapA), as in step 3 of reaction sequence 13.
4. (2S,4S)-4-Hydroxy-2,3,4,5-tetrahydrodipicolinate => 2,3,4,5-Tetrahydrodipicolinate. Reaction R04198 (dapB), as in step 4 of reaction sequence 13. Alternatively: Reaction R04199 (dapB), as in step 4 of reaction sequence 13.
5. 2,3,4,5-Tetrahydrodipicolinate => N-Acetyl-L-2-amino-6-oxopimelate. Reaction R04364. No gene is listed for this step.
6. N-Acetyl-L-2-amino-6-oxopimelate => N6-Acetyl-LL-2,6-diaminoheptanedioate. N6-Acetyl-LL-2,6-diaminoheptanedioate + 2-Oxoglutarate <=> N-Acetyl-L-2-amino-6-oxopimelate + L-Glutamate (R04467, EC 2.6.1.-). Catalysed by aminotransferase: patA (Ssal_02145).
7. N6-Acetyl-LL-2,6-diaminoheptanedioate => LL-2,6-Diaminoheptanedioate. N6-Acetyl-LL-2,6-diaminoheptanedioate + H2O <=> Acetate + LL-2,6-Diaminoheptanedioate (R02733, EC 3.5.1.47). Catalysed by N-acetyldiaminopimelate deacetylase: Ssal_00172.
8. LL-2,6-Diaminoheptanedioate => meso-2,6-Diaminoheptanedioate. Reaction R02735. No gene is listed for this step.
9. meso-2,6-Diaminoheptanedioate => L-Lysine. Reaction R00451 (lysA), as in step 9 of reaction sequence 13.

Reaction sequence 15 (genes listed for only part of it):
1. Phosphoenolpyruvate + D-Erythrose 4-phosphate => 2-Dehydro-3-deoxy-D-arabino-heptonate 7-phosphate. Phosphoenolpyruvate + D-Erythrose 4-phosphate + H2O <=> 2-Dehydro-3-deoxy-D-arabino-heptonate 7-phosphate + Orthophosphate (R01826, EC 2.5.1.54). Catalysed by 3-deoxy-7-phosphoheptulonate synthase: aroF (Ssal_00294), aroF (Ssal_00295).
2. 2-Dehydro-3-deoxy-D-arabino-heptonate 7-phosphate => 3-Dehydroquinate. 2-Dehydro-3-deoxy-D-arabino-heptonate 7-phosphate <=> 3-Dehydroquinate + Orthophosphate (R03083, EC 4.2.3.4). Catalysed by 3-dehydroquinate synthase: aroB (Ssal_01515).
3. 3-Dehydroquinate => 3-Dehydroshikimate. 3-Dehydroquinate <=> 3-Dehydroshikimate + H2O (R03084, EC 4.2.1.10). Catalysed by 3-dehydroquinate dehydratase I: aroD (Ssal_01517).
4. 3-Dehydroshikimate => Shikimate. Reaction R02413. No gene is listed for this step.
5. Shikimate => Shikimate 3-phosphate. ATP + Shikimate <=> ADP + Shikimate 3-phosphate (R02412, EC 2.7.1.71). Catalysed by shikimate kinase: aroK (Ssal_01509).
6. Shikimate 3-phosphate => 5-O-(1-Carboxyvinyl)-3-phosphoshikimate. Phosphoenolpyruvate + Shikimate 3-phosphate <=> Orthophosphate + 5-O-(1-Carboxyvinyl)-3-phosphoshikimate (R03460, EC 2.5.1.19). Catalysed by 3-phosphoshikimate 1-carboxyvinyltransferase: aroA (Ssal_01510).
7. 5-O-(1-Carboxyvinyl)-3-phosphoshikimate => Chorismate. 5-O-(1-Carboxyvinyl)-3-phosphoshikimate <=> Chorismate + Orthophosphate (R01714, EC 4.2.3.5). Catalysed by chorismate synthase: aroC (Ssal_01514).

Reaction sequence 16:
1. Chorismate <=> Prephenate (R01715, EC 5.4.99.5). Catalysed by chorismate mutase: aroH (Ssal_01254).
2. Prephenate => Phenylpyruvate. Prephenate <=> Phenylpyruvate + H2O + CO2 (R01373, EC 4.2.1.51). Catalysed by prephenate dehydratase: pheA2 (Ssal_01508).
3. Phenylpyruvate => L-Phenylalanine. L-Phenylalanine + 2-Oxoglutarate <=> Phenylpyruvate + L-Glutamate (R00694, EC 2.6.1.9). Catalysed by histidinol-phosphate aminotransferase: hisC.

Reaction sequence 17:
1. Chorismate => Prephenate. Reaction R01715 (aroH), as in step 1 of reaction sequence 16.
2. Prephenate => 3-(4-Hydroxyphenyl)pyruvate. Prephenate + NAD+ <=> 3-(4-Hydroxyphenyl)pyruvate + CO2 + NADH + H+ (R01728, EC 1.3.1.12). Catalysed by prephenate dehydrogenase: tyrA2 (Ssal_01513).
3. 3-(4-Hydroxyphenyl)pyruvate => L-Tyrosine. L-Tyrosine + 2-Oxoglutarate <=> 3-(4-Hydroxyphenyl)pyruvate + L-Glutamate (R00734, EC 2.6.1.9). Catalysed by histidinol-phosphate aminotransferase: hisC.

Reaction sequence 18 (genes listed for only part of it):
1. Pyruvate => (R)-2-Methylmalate. Reaction R07399. No gene is listed for this step.
2. (R)-2-Methylmalate => 2-Methylmaleate. (R)-2-Methylmalate <=> 2-Methylmaleate + H2O (R03896, EC 4.2.1.35). Catalysed by 3-isopropylmalate/(R)-2-methylmalate dehydratase large subunit: leuC (Ssal_01273); 3-isopropylmalate/(R)-2-methylmalate dehydratase small subunit: leuD (Ssal_01272).
3. 2-Methylmaleate => D-erythro-3-Methylmalate. 2-Methylmaleate + H2O <=> D-erythro-3-Methylmalate (R03898, EC 4.2.1.35). Catalysed by 3-isopropylmalate/(R)-2-methylmalate dehydratase large subunit: leuC; 3-isopropylmalate/(R)-2-methylmalate dehydratase small subunit: leuD.
4. D-erythro-3-Methylmalate => 2-Oxobutanoate. 2-Oxobutanoate + CO2 + NADH + H+ <=> D-erythro-3-Methylmalate + NAD+ (R00994, EC 1.1.1.85). Catalysed by 3-isopropylmalate dehydrogenase: leuB (Ssal_01275).

Reaction sequence 19 (genes listed for only part of it):
1. L-Methionine => S-Adenosyl-L-methionine. Orthophosphate + Diphosphate + S-Adenosyl-L-methionine <=> ATP + L-Methionine + H2O (R00177, EC 2.5.1.6). Catalysed by S-adenosylmethionine synthetase: metK (Ssal_01239).
2. S-Adenosyl-L-methionine => S-Adenosyl-L-homocysteine. Reaction R10404. No gene is listed for this step.
3. S-Adenosyl-L-homocysteine => S-Ribosyl-L-homocysteine. S-Adenosyl-L-homocysteine + H2O <=> S-Ribosyl-L-homocysteine + Adenine (R00194, EC 3.2.2.9). Catalysed by adenosylhomocysteine nucleosidase: mtnN (Ssal_01597).
4. S-Ribosyl-L-homocysteine => L-Homocysteine. S-Ribosyl-L-homocysteine <=> (S)-4,5-Dihydroxypentane-2,3-dione + L-Homocysteine (R01291, EC 4.4.1.21). Catalysed by S-ribosylhomocysteine lyase: luxS (Ssal_01795).
5. L-Homocysteine => L-Cystathionine. Reaction R10305. No gene is listed for this step.
6. L-Cystathionine => L-Cysteine. Reaction R01001. No gene is listed for this step.

Reaction sequence 20 (genes listed for only part of it):
1. D-Ribulose 5-phosphate + Formaldehyde <=> D-arabino-Hex-3-ulose 6-phosphate. Reaction R05338. No gene is listed for this step.
2. D-arabino-Hex-3-ulose 6-phosphate <=> D-Fructose 6-phosphate. Reaction R05339. No gene is listed for this step.
3. D-Fructose 6-phosphate <=> D-Fructose 1,6-bisphosphate. ATP + D-Fructose 6-phosphate <=> ADP + D-Fructose 1,6-bisphosphate (R00756, EC 2.7.1.11). Catalysed by 6-phosphofructokinase 1: pfk (Ssal_01270).
4. D-Fructose 1,6-bisphosphate <=> D-Glyceraldehyde 3-phosphate. D-Fructose 1,6-bisphosphate <=> Glycerone phosphate + D-Glyceraldehyde 3-phosphate (R01068, EC 4.1.2.13). Catalysed by fructose-bisphosphate aldolase, class II: fbaA (Ssal_00114).

Further reactions:
* L-Threonine => 2-Oxobutanoate. L-Threonine <=> 2-Oxobutanoate + Ammonia (R00996, EC 4.3.1.19). Catalysed by threonine dehydratase: ilvA (Ssal_02023).
* O-Phospho-L-homoserine => L-Threonine. O-Phospho-L-homoserine + H2O <=> L-Threonine + Orthophosphate (R01466, EC 4.2.3.1). Catalysed by threonine synthase: thrC (Ssal_00127).
* L-Arogenate => L-Phenylalanine. L-Arogenate <=> L-Phenylalanine + H2O + CO2 (R00691, EC 4.2.1.51). Catalysed by prephenate dehydratase: pheA2.
* D-Ribose 5-phosphate => 5-Phospho-alpha-D-ribose 1-diphosphate. ATP + D-Ribose 5-phosphate <=> AMP + 5-Phospho-alpha-D-ribose 1-diphosphate (R01049, EC 2.7.6.1). Catalysed by ribose-phosphate pyrophosphokinase: prpS (Ssal_00616), prsA1 (Ssal_02148).
* 3-Methyl-2-oxobutanoic acid => alpha-Isopropylmalate. alpha-Isopropylmalate + CoA <=> Acetyl-CoA + 3-Methyl-2-oxobutanoic acid + H2O (R01213, EC 2.3.3.13). Catalysed by 2-isopropylmalate synthase: leuA (Ssal_01276).
* alpha-Isopropylmalate => (2R,3S)-3-Isopropylmalate. (2R,3S)-3-Isopropylmalate <=> alpha-Isopropylmalate (R10170, EC 4.2.1.33). Catalysed by 3-isopropylmalate/(R)-2-methylmalate dehydratase large subunit: leuC; 3-isopropylmalate/(R)-2-methylmalate dehydratase small subunit: leuD.
* (2R,3S)-3-Isopropylmalate => 4-Methyl-2-oxopentanoate. (2R,3S)-3-Isopropylmalate + NAD+ <=> 4-Methyl-2-oxopentanoate + CO2 + NADH + H+ (R10052, EC 1.1.1.85). Catalysed by 3-isopropylmalate dehydrogenase: leuB.
* L-Aspartate => L-Asparagine. ATP + L-Aspartate + Ammonia <=> AMP + Diphosphate + L-Asparagine (R00483, EC 6.3.1.1). Catalysed by aspartate--ammonia ligase: asnA (Ssal_01812).
* L-Glutamate => L-Glutamine. ATP + L-Glutamate + Ammonia <=> ADP + Orthophosphate + L-Glutamine (R00253, EC 6.3.1.2). Catalysed by glutamine synthetase: glnA (Ssal_00235).
* Glycine <=> L-Serine. 5,10-Methylenetetrahydrofolate + Glycine + H2O <=> Tetrahydrofolate + L-Serine (R00945, EC 2.1.2.1). Catalysed by glycine hydroxymethyltransferase: glyA (Ssal_00920).
* L-Serine => Pyruvate. L-Serine <=> Pyruvate + Ammonia (R00220, EC 4.3.1.17, 4.3.1.19). Catalysed by L-serine dehydratase: sdaA (Ssal_00873), sdaA (Ssal_00874); threonine dehydratase: ilvA.
* 2-Oxoglutarate <=> L-Glutamate. L-Alanine + 2-Oxoglutarate <=> Pyruvate + L-Glutamate (R00258, EC 2.6.1.2). Catalysed by alanine-synthesizing transaminase: alaA (Ssal_00403).
* (S)-1-Pyrroline-5-carboxylate => L-Proline. L-Proline + NAD+ <=> (S)-1-Pyrroline-5-carboxylate + NADH + H+ (R01248, EC 1.5.1.2). Catalysed by pyrroline-5-carboxylate reductase: proC.
* O-Phospho-L-serine => L-Cysteine. O-Phospho-L-serine + Hydrogen sulfide <=> L-Cysteine + Orthophosphate (R07274, EC 2.5.1.47). Catalysed by cysteine synthase: cysK.
* L-Histidinol => L-Histidine. L-Histidinol + 2 NAD+ + H2O <=> L-Histidine + 2 NADH + 2 H+ (R01158, EC 1.1.1.23). Catalysed by histidinol dehydrogenase: hisD.
* L-Leucine <=> 4-Methyl-2-oxopentanoate. L-Leucine + 2-Oxoglutarate <=> 4-Methyl-2-oxopentanoate + L-Glutamate (R01090, EC 2.6.1.42). Catalysed by branched-chain amino acid aminotransferase: ilvE.

Name of this pathway: Biosynthesis of amino acids - Streptococcus salivarius 57.I
KEGG pathway stf01230
Class: Pathway map

This map presents a modular architecture of the biosynthesis pathways of twenty amino acids, which may be viewed as consisting of the core part and its extensions. The core part is the KEGG module for conversion of three-carbon compounds from glyceraldehyde-3P to pyruvate, together with the pathways around serine and glycine. This KEGG module is the most conserved one in the KEGG MODULE database and is found in almost all the completely sequenced genomes. The extensions are the pathways containing the reaction modules RM001, RM033, RM032, and RM002 for biosynthesis of branched-chain amino acids (left) and basic amino acids (bottom), and the pathways for biosynthesis of histidine and aromatic amino acids (top right). It is interesting to note that the so-called essential amino acids that cannot be synthesized in human and other organisms generally appear in these extensions. Furthermore, the bottom extension of basic amino acids appears to be most divergent containing multiple pathways for lysine biosynthesis and multiple gene sets for arginine biosynthesis.

Modules complete in this genome:
* Valine/isoleucine biosynthesis, pyruvate => valine / 2-oxobutanoate => isoleucine (M00019)
* Serine biosynthesis, glycerate-3P => serine (M00020)
* Cysteine biosynthesis, serine => cysteine (M00021)
* Tryptophan biosynthesis, chorismate => tryptophan (M00023)
* Histidine biosynthesis, PRPP => histidine (M00026)
* Ornithine biosynthesis, glutamate => ornithine (M00028)
* Citrate cycle, first carbon oxidation, oxaloacetate => 2-oxoglutarate (M00010)
* Glycolysis, core module involving three-carbon compounds (M00002)
* PRPP biosynthesis, ribose-5P => PRPP (M00005)
* Pentose phosphate pathway, non-oxidative phase, fructose-6P => ribose-5P (M00007)
* Proline biosynthesis, glutamate => proline (M00015)
* Methionine biosynthesis, aspartate => homoserine => methionine (M00017)
* Threonine biosynthesis, aspartate => homoserine => threonine (M00018)
* Isoleucine biosynthesis, threonine => 2-oxobutanoate => isoleucine (M00570)
* Leucine biosynthesis, 2-oxoisovalerate => 2-oxoisocaproate (M00432)
* Arginine biosynthesis, ornithine => arginine (M00844)
